Tyrosine metabolism in Eubacterium desmolans ATCC 43058
Subsystem of AGORA 1.03 Eubacterium desmolans ATCC 43058, a genome-scale metabolic model of Eubacterium desmolans ATCC 43058. It holds 4 reactions and 13 genes.

reaction | equation | compartment | EC | gene rule | PMID
34DHOXPEGOX: 3, 4-Dihydroxyphenylethyleneglycol:NAD+ Oxidoreductase | 3,4-Dihydroxymandelaldehyde + H+ + NADH <-> 3,4-Dihydroxyphenylethyleneglycol + NAD+ | cytosol | 1.1.1.1 | g.241166.CDS.1835 or g.241166.CDS.457 or g.241166.CDS.2005 or g.241166.CDS.2283 or g.241166.CDS.2781 | -
L_AROND: Arogenate dehydrogenase (NAD+) | L-Arogenate + NAD+ <-> CO2 + NADH + L-tyrosine | cytosol | - | g.241166.CDS.712 | -
L_ARONR: Arogenate dehydrogenase (NADP+) | L-Arogenate + NADP+ <-> CO2 + NADPH + L-tyrosine | cytosol | - | g.241166.CDS.712 | -
TYRTA: Tyrosine Transaminase | 2-Oxoglutarate + L-tyrosine <-> 3-(4-hydroxyphenyl)pyruvate + L-glutamate(1-) | cytosol | 2.6.1.1, 2.6.1.5, 2.6.1.57 | (g.241166.CDS.822 or g.241166.CDS.305 or g.241166.CDS.158 or g.241166.CDS.2570 or g.241166.CDS.1460) or g.241166.CDS.305 or ((g.241166.CDS.2253 or g.241166.CDS.731) and unknown gene) | -

Genes: g.241166.CDS.1835, g.241166.CDS.457, g.241166.CDS.2005, g.241166.CDS.2283, g.241166.CDS.2781, g.241166.CDS.712, g.241166.CDS.822, g.241166.CDS.305, g.241166.CDS.158, g.241166.CDS.2570, g.241166.CDS.1460, g.241166.CDS.2253, g.241166.CDS.731